Gut microbiome atlas model msp_0092: Vitamin B6 metabolism
Organism: Sutterella wadsworthensis 1 (metagenomic species pangenome msp_0092)
10 reactions.
The model file names no subsystems; reactions are grouped by the subsystem or pathway that their identifiers have in BiGG, VMH, KEGG or MetaCyc, so a group may be only a fragment of its pathway.

1. ATP:pyridoxal 5'-phosphotransferase (rxn00124), EC 2.7.1.35
   ATP + Pyridoxal => ADP + Pyridoxal phosphate  (cytosol)

2. Pyridoxine:NADP+ 4-oxidoreductase (rxn01249), EC 1.1.1.65
   NADPH + H+ + Pyridoxal => NADP + Pyridoxol  (cytosol)

3. ATP:pyridoxal 5'-phosphotransferase (rxn01396), EC 2.7.1.35
   ATP + Pyridoxol => ADP + Pyridoxine phosphate  (cytosol)

4. ATP:pyridoxal 5'-phosphotransferase (rxn01807), EC 2.7.1.35
   ATP + PM => ADP + Pyridoxamine phosphate  (cytosol)

5. 4-phospho-D-erythronate:NAD+ 2-oxidoreductase (rxn02939), EC 1.1.1.290
   NAD + 4-Phosphoerythronate <=> NADH + H+ + 2-Oxo-3-hydroxy-4-phosphobutanoate  (cytosol)

6. O-Phospho-4-hydroxy-L-threonine:2-oxoglutarate aminotransferase (rxn03445), EC 2.6.1.52
   2-Oxoglutarate + 4-(Phosphonooxy)-threonine <=> L-Glutamate + 2-Oxo-3-hydroxy-4-phosphobutanoate  (cytosol)

7. O-Phospho-4-hydroxy-L-threonine phospho-lyase (adding water) (rxn03446), EC 4.2.3.1
   H2O + 4-(Phosphonooxy)-threonine => Phosphate + H+ + 4-Hydroxy-L-threonine  (cytosol)

8. NAD-dependent threonine 4-phosphate dehydrogenase (rxn03951), EC 1.1.1.262
   NAD + 4-(Phosphonooxy)-threonine <=> NADH + H+ + 2-Amino-3-oxo-4-phosphonooxybutyrate  (cytosol)

9. rxn05116
   H+ + 2-Amino-3-oxo-4-phosphonooxybutyrate => CO2 + 3-Amino-2-oxopropyl phosphate  (cytosol)

10. pyridoxine 5'-phosphate synthase (rxn04070), EC 2.6.99.2
   1-deoxy-D-xylulose5-phosphate + 3-Amino-2-oxopropyl phosphate => 2 H2O + Phosphate + 2 H+ + Pyridoxine phosphate  (cytosol)